Path2Models BMID000000142008: Polyketide sugar unit biosynthesis
Organism: Porphyromonas asaccharolytica (strain ATCC 25260 / DSM 20707 / VPI 4198)
4 reactions and 8 genes.
The model assigns no subsystems; reactions are grouped by the KEGG pathway of their KEGG reaction, so a group may be only a fragment of its pathway. Arrows are two-way because the pipeline did not curate directions.

1. dTDP-6-deoxy-L-talose:NADP+ 4-oxidoreductase (MNXR19172_i), EC 1.1.1.133, 1.1.1.134
   H(+) + dTDP-4-dehydro-6-deoxy-L-mannose(2-) + NADPH <=> NADP(+) + dTDP-6-deoxy-beta-L-mannose  (intracellular)
   Genes: rfbD [Poras_0482] or MetaCyc_GJ3V_491_MONOMER

2. dTDP-4-dehydro-6-deoxy-D-glucose 3,5-epimerase (MNXR20325_i), EC 5.1.3.13
   dTDP-4-dehydro-6-deoxy-L-mannose(2-) <=> dTDP-4-dehydro-6-deoxy-alpha-D-glucose  (intracellular)
   Genes: rfbC [Poras_1680] or MetaCyc_GJ3V_1735_MONOMER

3. dTDPglucose 4,6-hydro-lyase (MNXR5009_i), EC 4.2.1.46
   H2O + dTDP-4-dehydro-6-deoxy-alpha-D-glucose <=> dTDP-alpha-D-glucose  (intracellular)
   Genes: rfbB [Poras_1681] or MetaCyc_GJ3V_1736_MONOMER

4. dTTP:alpha-D-glucose-1-phosphate thymidylyltransferase (MNXR31449_i), EC 2.7.7.24, 2.7.7.33
   H(+) + diphosphate(3-) + dTDP-alpha-D-glucose <=> H(+) + dTTP(3-) + alpha-D-glucose 1-phosphate(2-)  (intracellular)
   Genes: rfbA [Poras_0060] or MetaCyc_GJ3V_60_MONOMER